1496.2355.PATRIC.KEGGprot.bhi (csbl/cdifficile_diet_interactions): D-Alanine metabolism
Organism: an organism or community that the file does not name
3 reactions and 6 genes.
The model file names no subsystems; reactions are grouped by the subsystem or pathway that their identifiers have in BiGG, VMH, KEGG or MetaCyc, so a group may be only a fragment of its pathway.
Identifiers like hsc:HVS_14240 are KEGG genes, often of other species, which seem to stand in for this genome's matching genes.

1. ALAR, EC 5.1.1.1
   L-Alanine ⇌ D-Alanine  (cytosol)
   Genes: hsc:HVS_14240 or cdf:CD630_34630

2. ALAALAr, EC 6.3.2.4
   2 D-Alanine + ATP → Ala-Ala + ADP + Phosphate + H+  (cytosol)
   Genes: cdf:CD630_14080 or mmn:midi_01206

3. D-Alanine:poly(ribitol phosphate) ligase (AMP-forming), EC 6.1.1.13
   (Ribitol phosphate)n + ATP + D-Alanine ⇌ O-D-Alanyl-poly(ribitol phosphate) + PPi + AMP + H+  (cytosol)
   Genes: cdc:CD196_2695 or cdc:CD196_2697